Pathway: Phenylalanine metabolism - Nostoc sp. NIES-3756
KEGG pathway non00360
Organism: Nostoc sp. NIES-3756 (Prokaryotes > Bacteria > Cyanobacteriota > Nostoc)
Derived from the reference map by orthology, which does not show that the pathway is active here.
Class: Metabolism > Amino acid metabolism

[Reactions]
  Phenylpyruvate <=> L-Phenylalanine. L-Phenylalanine + 2-Oxoglutarate <=> Phenylpyruvate + L-Glutamate (R00694, EC 2.6.1.1, 2.6.1.9). Catalysed by aspartate aminotransferase: NOS3756_29940; histidinol-phosphate aminotransferase: NOS3756_16100, NOS3756_34140.
  Phenylpyruvate => 2-Hydroxyphenylacetate. Phenylpyruvate + Oxygen <=> 2-Hydroxyphenylacetate + CO2 (R01372, EC 1.13.11.27). Catalysed by 4-hydroxyphenylpyruvate dioxygenase: NOS3756_22510.
  Phenylpyruvate <=> 2-Hydroxy-3-phenylpropenoate (R01378, EC 5.3.2.1). Catalysed by phenylpyruvate tautomerase: NOS3756_15090.
  2-Phenylacetamide => Phenylacetic acid. 2-Phenylacetamide + H2O <=> Phenylacetic acid + Ammonia (R02540, EC 3.5.1.4). Catalysed by amidase: NOS3756_48450.
  Phenethylamine <=> Phenylacetaldehyde. Phenethylamine + Oxygen + H2O <=> Phenylacetaldehyde + Ammonia + Hydrogen peroxide (R02613, EC 1.4.3.21). Catalysed by primary-amine oxidase: tynA (NOS3756_51710).

[Compounds on the reference map, across all species]
Pyruvate; Acetyl-CoA; Succinate; L-Phenylalanine; L-Tyrosine; Acetaldehyde; Succinyl-CoA; Fumarate; Phenylpyruvate; trans-Cinnamate; Benzoyl-CoA; Phenylacetyl-CoA; 2-Hydroxy-2,4-pentadienoate; Phenylacetaldehyde; 4-Hydroxyphenylacetate; 3-(2-Hydroxyphenyl)propanoate; trans-2-Hydroxycinnamate; alpha-Oxo-benzeneacetic acid; 3-Oxoadipyl-CoA; D-Phenylalanine; 2-Phenylacetamide; 2-Hydroxy-3-phenylpropenoate; N-Acetyl-L-phenylalanine; 4-Hydroxy-2-oxopentanoate; 3-(2,3-Dihydroxyphenyl)propanoate; Phenylacetylglutamine; 2-Hydroxy-6-oxonona-2,4-diene-1,9-dioate; Phenethylamine; 3-Hydroxyphenylacetate; Phenylacetylglycine; Phenyllactate; Phenylpropanoate; 2-Hydroxyphenylacetate; Phenylethyl alcohol; 2,6-Dihydroxyphenylacetate; Phenylacetic acid; 3-(3-Hydroxyphenyl)propanoic acid; cis-3-(Carboxy-ethyl)-3,5-cyclo-hexadiene-1,2-diol; trans-3-Hydroxycinnamate; cis-3-(3-Carboxyethenyl)-3,5-cyclohexadiene-1,2-diol; trans-2,3-Dihydroxycinnamate; 2-Hydroxy-6-ketononatrienedioate; 5-Carboxy-2-pentenoyl-CoA; (3S)-3-Hydroxyadipyl-CoA; Phenylglyoxylyl-CoA; 3-Oxo-5,6-dehydrosuberyl-CoA; 3-Oxo-5,6-dehydrosuberyl-CoA semialdehyde; 2-Oxepin-2(3H)-ylideneacetyl-CoA; 2-(1,2-Epoxy-1,2-dihydrophenyl)acetyl-CoA

[Related pathways]
  Glycolysis / Gluconeogenesis; Citrate cycle (TCA cycle); Tyrosine metabolism; Phenylalanine, tyrosine and tryptophan biosynthesis; Styrene degradation
